Cardiolipin Biosynthesis CL(18:1(9Z)/18:4(6Z,9Z,12Z,15Z)/22:5(4Z,7Z,10Z,13Z,16Z)/22:5(4Z,7Z,10Z,13Z,16Z)) (SMP0653610)

Organism: Rattus norvegicus
Category: Metabolite Pathway / Metabolic

Description
Cardiolipin (CL) is an important component of the inner mitochondrial membrane where it constitutes about 20% of the total lipid composition. It is essential for the optimal function of numerous enzymes that are involved in mitochondrial energy metabolism (Wikipedia). Cardiolipin biosynthesis occurs mainly in the mitochondria, but there also exists an alternative synthesis route for CDP-diacylglycerol that takes place in the endoplasmic reticulum. This second route may supplement this pathway. All membrane-localized enzymes are coloured dark green in the image. First, dihydroxyacetone phosphate (or glycerone phosphate) from glycolysis is used by the cytosolic enzyme glycerol-3-phosphate dehydrogenase [NAD(+)] to synthesize sn-glycerol 3-phosphate. Second, the mitochondrial outer membrane enzyme glycerol-3-phosphate acyltransferase esterifies an acyl-group to the sn-1 position of sn-glycerol 3-phosphate to form 1-acyl-sn-glycerol 3-phosphate (lysophosphatidic acid or LPA). Third, the enzyme 1-acyl-sn-glycerol-3-phosphate acyltransferase converts LPA into phosphatidic acid (PA or 1,2-diacyl-sn-glycerol 3-phosphate) by esterifying an acyl-group to the sn-2 position of the glycerol backbone. PA is then transferred to the inner mitochondrial membrane to continue cardiolipin synthesis. Fourth, magnesium-dependent phosphatidate cytidylyltransferase catalyzes the conversion of PA into CDP-diacylglycerol. Fifth, CDP-diacylglycerol--glycerol-3-phosphate 3-phosphatidyltransferase synthesizes phosphatidylglycerophosphate (PGP). Sixth, phosphatidylglycerophosphatase and protein-tyrosine phosphatase dephosphorylates PGP to form phosphatidylglycerol (PG). Last, cardiolipin synthase catalyzes the synthesis of cardiolipin by transferring a phosphatidyl group from a second CDP-diacylglycerol to PG. It requires a divalent metal cation cofactor.

References
PMID 15057822, PMID 22673903, PMID 15489334, PMID 15632090